One subsystem of blankName (saracardoso/Metabolic_Models), a genome-scale metabolic model of Homo sapiens: 20 reactions and 15 genes.

1. MAR02190, EC 2.3.1.199
   H+ + malonyl-CoA + palmitoyl-CoA => 3-oxooctadecanoyl-CoA + CO2 + CoA  (cytosol)
   Genes: ELOVL5 or ELOVL1 or ELOVL4 or ELOVL3 or ELOVL7 or ELOVL6 or ELOVL2
   Evidence: PMID 16564093, 19505953, 17583696, 12032166, 11567032
   KEGG R07758; MetaNetX MNXR124433 Closed in the default model.

2. MAR02191, EC 1.1.1.330
   3-oxooctadecanoyl-CoA + H+ + NADPH => 3-hydroxyoctadecanoyl-CoA + NADP+  (cytosol)
   Genes: HSD17B12
   Evidence: PMID 10479480, 12482854
   Rhea 35301, 35299; KEGG R07759; MetaNetX MNXR103465 Closed in the default model.

3. MAR02193, EC 4.2.1.134
   3-hydroxyoctadecanoyl-CoA => (2E)-octadecenoyl-CoA + H2O  (cytosol)
   Genes: HACD3 or HIGD2A or HACD1 or HACD4 or HACD2
   Evidence: PMID 16564093, 4379659
   Rhea 35348, 35347; KEGG R07760 Closed in the default model.

4. MAR02194, EC 1.3.1.93
   (2E)-octadecenoyl-CoA + H+ + NADPH => NADP+ + stearoyl-CoA  (cytosol)
   Genes: TECR or TECRL
   Evidence: PMID 12482854, 10479480
   KEGG R07761; MetaNetX MNXR97895

5. MAR02201, EC 2.3.1.199
   H+ + malonyl-CoA + stearoyl-CoA => 3-oxoeicosanoyl-CoA + CO2 + CoA  (cytosol)
   Genes: ELOVL5 or ELOVL1 or ELOVL4 or ELOVL3 or ELOVL7 or ELOVL6 or ELOVL2
   Evidence: PMID 10479480
   MetaNetX MNXR103450

6. MAR02202, EC 1.1.1.330
   3-oxoeicosanoyl-CoA + H+ + NADPH => 3-hydroxyeicosanoyl-CoA + NADP+  (cytosol)
   Genes: HSD17B12
   Evidence: PMID 10479480
   MetaNetX MNXR103451

7. MAR02203, EC 4.2.1.134
   3-hydroxyeicosanoyl-CoA => (2E)-eicosenoyl-CoA + H2O  (cytosol)
   Genes: HACD3 or HIGD2A or HACD1 or HACD4 or HACD2
   Evidence: PMID 10479480
   MetaNetX MNXR103452

8. MAR02204, EC 1.3.1.93
   (2E)-eicosenoyl-CoA + H+ + NADPH => eicosanoyl-CoA + NADP+  (cytosol)
   Genes: TECR or TECRL
   Evidence: PMID 10479480
   Rhea 39180, 39179; MetaNetX MNXR103453

9. MAR02205, EC 2.3.1.199
   eicosanoyl-CoA + H+ + malonyl-CoA => 3-oxodocosanoyl-CoA + CO2 + CoA  (cytosol)
   Genes: ELOVL5 or ELOVL1 or ELOVL4 or ELOVL3 or ELOVL7 or ELOVL6 or ELOVL2
   Evidence: PMID 10479480, 19826053
   Rhea 35328, 35327; MetaNetX MNXR103454

10. MAR02208, EC 1.1.1.330
   3-oxodocosanoyl-CoA + H+ + NADPH => 3-hydroxydocosanoyl-CoA + NADP+  (cytosol)
   Genes: HSD17B12
   Evidence: PMID 10479480
   Rhea 35345, 35343; MetaNetX MNXR103455

11. MAR02209, EC 4.2.1.134
   3-hydroxydocosanoyl-CoA => (2E)-docosenoyl-CoA + H2O  (cytosol)
   Genes: HACD3 or HIGD2A or HACD1 or HACD4 or HACD2
   Evidence: PMID 10479480
   MetaNetX MNXR103456

12. MAR02210, EC 1.3.1.93
   (2E)-docosenoyl-CoA + H+ + NADPH => docosanoyl-CoA + NADP+  (cytosol)
   Genes: TECR or TECRL
   Evidence: PMID 10479480
   Rhea 39192, 39191; MetaNetX MNXR103457

13. MAR02211, EC 2.3.1.199
   docosanoyl-CoA + H+ + malonyl-CoA => 3-oxotetracosanoyl-CoA + CO2 + CoA  (cytosol)
   Genes: ELOVL5 or ELOVL1 or ELOVL4 or ELOVL3 or ELOVL7 or ELOVL6 or ELOVL2
   Evidence: PMID 10479480
   Rhea 36508, 36507; MetaNetX MNXR103458

14. MAR02212, EC 1.1.1.330
   3-oxotetracosanoyl-CoA + H+ + NADPH => 3-hydroxytetracosanoyl-CoA + NADP+  (cytosol)
   Genes: HSD17B12
   Evidence: PMID 10479480
   MetaNetX MNXR103459

15. MAR02213, EC 4.2.1.134
   3-hydroxytetracosanoyl-CoA => (2E)-tetracosenoyl-CoA + H2O  (cytosol)
   Genes: HACD3 or HIGD2A or HACD1 or HACD4 or HACD2
   Evidence: PMID 10479480
   MetaNetX MNXR103460

16. MAR02214, EC 1.3.1.93
   (2E)-tetracosenoyl-CoA + H+ + NADPH => NADP+ + tetracosanoyl-CoA  (cytosol)
   Genes: TECR or TECRL
   Evidence: PMID 10479480
   Rhea 39204, 39203; MetaNetX MNXR103461

17. MAR02215, EC 2.3.1.199
   H+ + malonyl-CoA + tetracosanoyl-CoA => 3-oxohexacosanoyl-CoA + CO2 + CoA  (cytosol)
   Genes: ELOVL5 or ELOVL1 or ELOVL4 or ELOVL3 or ELOVL7 or ELOVL6 or ELOVL2
   Evidence: PMID 18728184, 16036915
   Rhea 36516, 36515

18. MAR02217, EC 1.1.1.330
   3-oxohexacosanoyl-CoA + H+ + NADPH => 3-hydroxyhexacosanoyl-CoA + NADP+  (cytosol)
   Genes: HSD17B12

19. MAR02218, EC 4.2.1.134
   3-hydroxyhexacosanoyl-CoA => (2E)-hexacosenoyl-CoA + H2O  (cytosol)
   Genes: HACD3 or HIGD2A or HACD1 or HACD4 or HACD2

20. MAR02219, EC 1.3.1.93
   (2E)-hexacosenoyl-CoA + H+ + NADPH => hexacosanoyl-CoA + NADP+  (cytosol)
   Genes: TECR or TECRL
   Rhea 39216, 39215

Subsystem: Fatty acid elongation (even-chain)